# Chlorocyclohexane and chlorobenzene degradation - Pseudomonas aeruginosa NCGM 1900
KEGG pathway paeb00361
Organism: Pseudomonas aeruginosa NCGM 1900 (Prokaryotes > Bacteria > other Gammaproteobacteria > Pseudomonas)
Projected from a reference pathway through KEGG orthologs, so not all of it need apply to this organism.
Class: Metabolism > Xenobiotics biodegradation and metabolism

Reactions
  2,5-Dichloro-carboxymethylenebut-2-en-4-olide => 2,5-Dichloro-4-oxohex-2-enedioate. 2,5-Dichloro-carboxymethylenebut-2-en-4-olide + H2O <=> 2,5-Dichloro-4-oxohex-2-enedioate (R06835, EC 3.1.1.45). Catalysed by carboxymethylenebutenolidase: ysgA (NCGM1900_3829).
  Chloroacetic acid => Glycolate. Chloroacetic acid + H2O <=> Glycolate + Hydrochloric acid (R05287, EC 3.8.1.2, 3.8.1.3). Catalysed by 2-haloacid dehalogenase: NCGM1900_1966; haloacetate dehalogenase: NCGM1900_4395.
  cis-2-Chloro-4-carboxymethylenebut-2-en-1,4-olide => 2-Chloromaleylacetate. cis-2-Chloro-4-carboxymethylenebut-2-en-1,4-olide + H2O <=> 2-Chloromaleylacetate (R05511, EC 3.1.1.45). Catalysed by carboxymethylenebutenolidase: ysgA.
  trans-4-Carboxymethylenebut-2-en-4-olide => 2-Maleylacetate. trans-4-Carboxymethylenebut-2-en-4-olide + H2O <=> 2-Maleylacetate (R06838, EC 3.1.1.45). Catalysed by carboxymethylenebutenolidase: ysgA.
  4-Chlorocatechol => 3-Chloro-cis,cis-muconate. 4-Chlorocatechol + Oxygen <=> 3-Chloro-cis,cis-muconate (R04258, EC 1.13.11.1). Catalysed by catechol 1,2-dioxygenase: catA (NCGM1900_4022).
  cis-4-Carboxymethylenebut-2-en-4-olide => 2-Maleylacetate. cis-4-Carboxymethylenebut-2-en-4-olide + H2O <=> 2-Maleylacetate (R03893, EC 3.1.1.45). Catalysed by carboxymethylenebutenolidase: ysgA.
  3-Chloro-cis,cis-muconate => Protoanemonin. 3-Chloro-cis,cis-muconate <=> Protoanemonin + Hydrochloric acid + CO2 (R05390, EC 5.5.1.1). Catalysed by muconate cycloisomerase: catB (NCGM1900_4020).
  Protoanemonin => cis-Acetylacrylate. Protoanemonin + H2O <=> cis-Acetylacrylate (R05510, EC 3.1.1.45). Catalysed by carboxymethylenebutenolidase: ysgA.
  Tetrachlorocatechol => Tetrachloro-cis,cis-muconate. Tetrachlorocatechol + Oxygen <=> Tetrachloro-cis,cis-muconate (R09134, EC 1.13.11.1). Catalysed by catechol 1,2-dioxygenase: catA.
  2,3,5-Trichlorodienelactone => 2,3,5-Trichloromaleylacetate. 2,3,5-Trichlorodienelactone + H2O <=> 2,3,5-Trichloromaleylacetate (R09136, EC 3.1.1.45). Catalysed by carboxymethylenebutenolidase: ysgA.
